Glycolysis/gluconeogenesis in Acinetobacter baumannii Naval 82
Subsystem of AGORA2 Acinetobacter baumannii Naval 82, a genome-scale metabolic model of Acinetobacter baumannii Naval 82, version 2.01. It holds 25 reactions and 36 genes.

1. alcohol dehydrogenase (ethanol), EC 1.1.1.1, 1.1.1.71
   Ethanol + Nicotinamide adenine dinucleotide <-> Acetaldehyde + proton + Nicotinamide adenine dinucleotide - reduced  (cytosol)
   Genes: ACINNAV82_RS23280 or ACINNAV82_RS06950 or ACINNAV82_RS10845 or ACINNAV82_RS12825 or ACINNAV82_RS20680
   Rhea 25293; KEGG R00754; MetaNetX MNXR95725

2. Aldehyde Dehydrogenase (Acetaldehyde, NAD), EC 1.2.1.3, 1.2.1.5
   Acetaldehyde + Water + Nicotinamide adenine dinucleotide -> Acetate + 2 proton + Nicotinamide adenine dinucleotide - reduced  (cytosol)
   Genes: ACINNAV82_RS12840 or ACINNAV82_RS20380 or ACINNAV82_RS13885 or ACINNAV82_RS08985 or ACINNAV82_RS11215 or ACINNAV82_RS18590 or ACINNAV82_RS05415
   Rhea 25297; KEGG R00710; MetaNetX MNXR95749

3. Acetyl Coenzyme A Synthetase, EC 6.2.1.1
   Acetate + ATP + Coenzyme A -> Acetyl-CoA + AMP + Diphosphate  (cytosol)
   Genes: ACINNAV82_RS21255
   Rhea 23179; KEGG R00235; MetaNetX MNXR95413

4. pyruvate dehydrogenase (dihydrolipoamide) reversible, EC 2.3.1.12
   S-Acetyldihydrolipoamide + Coenzyme A <-> Acetyl-CoA + dihydrolipoamide  (cytosol)
   Genes: ACINNAV82_RS23480 or ACINNAV82_RS20200
   MetaNetX MNXR55828

5. pyruvate dehydrogenase (dihydrolipoamide dehydrogenase), EC 1.8.1.4
   dihydrolipoamide + Nicotinamide adenine dinucleotide -> proton + lipoamide + Nicotinamide adenine dinucleotide - reduced  (cytosol)
   Genes: ACINNAV82_RS06510 or ACINNAV82_RS20595 or ACINNAV82_RS20195
   MetaNetX MNXR55548

6. Thiamin diphosphate carboxylase
   Acetaldehyde + Thiamine diphosphate <-> Hydroxy ethyl Thiamin diphosphate  (cytosol)
   Genes: ACINNAV82_RS20370 or ACINNAV82_RS09025
   MetaNetX MNXR73687

7. aldehyde dehydrogenase D glyceraldehyde NAD
   D-Glyceraldehyde + Water + Nicotinamide adenine dinucleotide -> D-glycerate + 2 proton + Nicotinamide adenine dinucleotide - reduced  (cytosol)
   Genes: ACINNAV82_RS05415 or ACINNAV82_RS08985 or ACINNAV82_RS11215 or ACINNAV82_RS18590 or ACINNAV82_RS13885 or ACINNAV82_RS12840 or ACINNAV82_RS20380

8. Enolase, EC 4.2.1.11
   D-Glycerate 2-phosphate <-> Water + Phosphoenolpyruvate  (cytosol)
   Genes: 903921.3.2832_3.peg
   Rhea 10167; KEGG R00658; MetaNetX MNXR97932

9. Pyruvate Kinase, EC 2.7.1.40
   ADP + proton + Phosphoenolpyruvate -> ATP + Pyruvate  (cytosol)
   Rhea 18160; KEGG R00200; MetaNetX MNXR103371

10. L-Lactate Dehydrogenase, EC 1.1.1.27
   L-lactate + Nicotinamide adenine dinucleotide <-> proton + Nicotinamide adenine dinucleotide - reduced + Pyruvate  (cytosol)
   Genes: ACINNAV82_RS08485
   Rhea 23447; KEGG R00703; MetaNetX MNXR101040

11. phosphoenolpyruvate synthase, EC 2.7.9.2
   ATP + Water + Pyruvate -> AMP + 2 proton + Phosphoenolpyruvate + hydrogenphosphate  (cytosol)
   Genes: ACINNAV82_RS09715
   MetaNetX MNXR4414

12. fructose-1-phosphate kinase, EC 2.7.1.56
   ATP + D-Fructose 1-phosphate -> ADP + D-Fructose 1,6-bisphosphate + proton  (cytosol)
   Genes: unknown gene and ACINNAV82_RS19990
   MetaNetX MNXR2301

13. Fructose-Bisphosphate Aldolase, EC 4.1.2.13
   D-Fructose 1,6-bisphosphate <-> Dihydroxyacetone phosphate + Glyceraldehyde 3-phosphate  (cytosol)
   Genes: 903921.3.2102_5.peg
   Rhea 14732; KEGG R01068; MetaNetX MNXR99459

14. Triose-Phosphate Isomerase, EC 5.3.1.1
   Dihydroxyacetone phosphate <-> Glyceraldehyde 3-phosphate  (cytosol)
   Genes: 903921.3.3420_45.peg
   KEGG R01015; MetaNetX MNXR104918

15. Glyceraldehyde-3-Phosphate Dehydrogenase, EC 1.2.1.12, 1.2.1.59
   Glyceraldehyde 3-phosphate + Nicotinamide adenine dinucleotide + hydrogenphosphate <-> 3-Phospho-D-glyceroyl phosphate + proton + Nicotinamide adenine dinucleotide - reduced  (cytosol)
   Genes: 903921.3.2706_13.peg or 903921.3.3654_11.peg
   Rhea 10303; KEGG R01061; MetaNetX MNXR100040

16. D-Glyceraldehyde-3-phosphate:NADP+ oxidoreductase(phosphorylating), EC 1.2.1.13, 1.2.1.59
   Glyceraldehyde 3-phosphate + Nicotinamide adenine dinucleotide phosphate + hydrogenphosphate <-> 3-Phospho-D-glyceroyl phosphate + proton + Nicotinamide adenine dinucleotide phosphate - reduced  (cytosol)
   Genes: 903921.3.2293_15.peg or 903921.3.2706_13.peg
   MetaNetX MNXR50925

17. Phosphoglycerate Kinase, EC 2.7.2.3
   3-Phospho-D-glycerate + ATP <-> 3-Phospho-D-glyceroyl phosphate + ADP  (cytosol)
   Genes: 903921.3.2100_30.peg
   Rhea 14804; KEGG R01512; MetaNetX MNXR102538

18. Fructose-Bisphosphatase, EC 3.1.3.11
   D-Fructose 1,6-bisphosphate + Water -> D-Fructose 6-phosphate + hydrogenphosphate  (cytosol)
   Genes: 903921.3.2354_8.peg
   MetaNetX MNXR99465

19. beta-D-Glucose 6-phosphate ketol-isomerase, EC 5.3.1.9
   beta-D-glucose 6-phosphate <-> D-Fructose 6-phosphate  (cytosol)
   Genes: ACINNAV82_RS08515
   MetaNetX MNXR82946

20. Glucose-6-Phosphate Isomerase, EC 5.3.1.9
   D-Glucose 6-phosphate <-> D-Fructose 6-phosphate  (cytosol)
   Genes: 903921.3.701_27.peg
   MetaNetX MNXR102535

21. Phosphoenolpyruvate Carboxykinase (GTP), EC 4.1.1.32
   GTP + Oxaloacetate -> Carbon dioxide + GDP + Phosphoenolpyruvate  (cytosol)
   Genes: 903921.3.981_21.peg
   MetaNetX MNXR69652

22. Phosphofructokinase, EC 2.7.1.11
   ATP + D-Tagatose 6-phosphate -> ADP + proton + D-Tagatose 1,6-biphosphate  (cytosol)
   Genes: ACINNAV82_RS19990 and unknown gene
   MetaNetX MNXR4173

23. Phosphoglycerate Mutase, EC 5.4.2.1, 5.4.2.11, 5.4.2.12
   D-Glycerate 2-phosphate <-> 3-Phospho-D-glycerate  (cytosol)
   Genes: ACINNAV82_RS10220
   Rhea 15904; KEGG R01518; MetaNetX MNXR102547

24. Phosphoglucomutase, EC 5.4.2.2, 5.4.2.5, 5.4.2.8
   D-Glucose 1-phosphate <-> D-Glucose 6-phosphate  (cytosol)
   Genes: ACINNAV82_RS14650
   KEGG R08639; MetaNetX MNXR102548

25. alpha-D-Glucose 6-phosphate ketol-isomerase, EC 5.3.1.9
   D-Glucose 6-phosphate <-> beta-D-glucose 6-phosphate  (cytosol)
   Genes: ACINNAV82_RS08515
   MetaNetX MNXR69084